# Biosynthesis of amino acids - Sphingobacterium sp. R2
KEGG pathway sprz01230
Organism: Sphingobacterium sp. R2 (Prokaryotes > Bacteria > Bacteroidota > Sphingobacterium)
The steps and any description are KEGG's general ones. This genome's genes are matched to them by orthology.
Only part of this genome's gene assignments is listed here.
Class: Pathway map

[Valine/isoleucine biosynthesis, pyruvate => valine / 2-oxobutanoate => isoleucine (module M00019, complete in this genome)]
(1) Pyruvate => (S)-2-Acetolactate. (S)-2-Acetolactate + CO2 <=> 2 Pyruvate (R00226, EC 2.2.1.6). Catalysed by acetolactate synthase I/II/III large subunit: ilvB (VXM68_03025); acetolactate synthase I/III small subunit: ilvN (VXM68_03030).
(2) (S)-2-Acetolactate <=> 3-Hydroxy-3-methyl-2-oxobutanoic acid (R05071, EC 1.1.1.86). Catalysed by ketol-acid reductoisomerase: ilvC (VXM68_03040).
(3) 3-Hydroxy-3-methyl-2-oxobutanoic acid => (R)-2,3-Dihydroxy-3-methylbutanoate. (R)-2,3-Dihydroxy-3-methylbutanoate + NADP+ <=> 3-Hydroxy-3-methyl-2-oxobutanoic acid + NADPH + H+ (R04440, EC 1.1.1.86). Catalysed by ketol-acid reductoisomerase: ilvC.
- Alternative to steps 2-3: (S)-2-Acetolactate => (R)-2,3-Dihydroxy-3-methylbutanoate. (R)-2,3-Dihydroxy-3-methylbutanoate + NADP+ <=> (S)-2-Acetolactate + NADPH + H+ (R04439, EC 1.1.1.86). Catalysed by ketol-acid reductoisomerase: ilvC.
(4) (R)-2,3-Dihydroxy-3-methylbutanoate => 3-Methyl-2-oxobutanoic acid. (R)-2,3-Dihydroxy-3-methylbutanoate <=> 3-Methyl-2-oxobutanoic acid + H2O (R04441, EC 4.2.1.9). Catalysed by dihydroxy-acid dehydratase: ilvD (VXM68_03020).
(5) 3-Methyl-2-oxobutanoic acid <=> L-Valine. Reaction R01214.
(6) New starting compound: 2-Oxobutanoate => (S)-2-Aceto-2-hydroxybutanoate. Pyruvate + 2-Oxobutanoate <=> (S)-2-Aceto-2-hydroxybutanoate + CO2 (R08648, EC 2.2.1.6). Catalysed by acetolactate synthase I/II/III large subunit: ilvB; acetolactate synthase I/III small subunit: ilvN.
(7) (S)-2-Aceto-2-hydroxybutanoate <=> (R)-3-Hydroxy-3-methyl-2-oxopentanoate (R05069, EC 1.1.1.86). Catalysed by ketol-acid reductoisomerase: ilvC.
(8) (R)-3-Hydroxy-3-methyl-2-oxopentanoate => (R)-2,3-Dihydroxy-3-methylpentanoate. (R)-2,3-Dihydroxy-3-methylpentanoate + NADP+ <=> (R)-3-Hydroxy-3-methyl-2-oxopentanoate + NADPH + H+ (R05068, EC 1.1.1.86). Catalysed by ketol-acid reductoisomerase: ilvC.
(9) (R)-2,3-Dihydroxy-3-methylpentanoate => (S)-3-Methyl-2-oxopentanoic acid. (R)-2,3-Dihydroxy-3-methylpentanoate <=> (S)-3-Methyl-2-oxopentanoic acid + H2O (R05070, EC 4.2.1.9). Catalysed by dihydroxy-acid dehydratase: ilvD.
(10) (S)-3-Methyl-2-oxopentanoic acid <=> L-Isoleucine. Reaction R02199.

[Lysine biosynthesis, DAP aminotransferase pathway, aspartate => lysine (module M00527, complete in this genome)]
(1) L-Aspartate => 4-Phospho-L-aspartate. ATP + L-Aspartate <=> ADP + 4-Phospho-L-aspartate (R00480, EC 2.7.2.4). Catalysed by bifunctional aspartokinase / homoserine dehydrogenase 1: thrA (VXM68_01445).
(2) 4-Phospho-L-aspartate => L-Aspartate 4-semialdehyde. Reaction R02291.
(3) L-Aspartate 4-semialdehyde => (2S,4S)-4-Hydroxy-2,3,4,5-tetrahydrodipicolinate. Reaction R10147.
(4) (2S,4S)-4-Hydroxy-2,3,4,5-tetrahydrodipicolinate => 2,3,4,5-Tetrahydrodipicolinate. 2,3,4,5-Tetrahydrodipicolinate + NAD+ + H2O <=> (2S,4S)-4-Hydroxy-2,3,4,5-tetrahydrodipicolinate + NADH + H+ (R04198, EC 1.17.1.8). Catalysed by 4-hydroxy-tetrahydrodipicolinate reductase: dapB (VXM68_03615). Alternatively: 2,3,4,5-Tetrahydrodipicolinate + NADP+ + H2O <=> (2S,4S)-4-Hydroxy-2,3,4,5-tetrahydrodipicolinate + NADPH + H+ (R04199, EC 1.17.1.8). Catalysed by 4-hydroxy-tetrahydrodipicolinate reductase: dapB.
(5) 2,3,4,5-Tetrahydrodipicolinate => LL-2,6-Diaminoheptanedioate. LL-2,6-Diaminoheptanedioate + 2-Oxoglutarate <=> 2,3,4,5-Tetrahydrodipicolinate + L-Glutamate + H2O (R07613, EC 2.6.1.83). Catalysed by LL-diaminopimelate aminotransferase: VXM68_20030.
(6) LL-2,6-Diaminoheptanedioate <=> meso-2,6-Diaminoheptanedioate (R02735, EC 5.1.1.7). Catalysed by diaminopimelate epimerase: dapF (VXM68_03540).
(7) meso-2,6-Diaminoheptanedioate => L-Lysine. meso-2,6-Diaminoheptanedioate <=> L-Lysine + CO2 (R00451, EC 4.1.1.20). Catalysed by diaminopimelate decarboxylase: VXM68_10610.

[Glycolysis, core module involving three-carbon compounds (module M00002, complete in this genome)]
(1) Glycerone phosphate <=> D-Glyceraldehyde 3-phosphate. D-Glyceraldehyde 3-phosphate <=> Glycerone phosphate (R01015, EC 5.3.1.1). Catalysed by triosephosphate isomerase (TIM): tpiA (VXM68_00455).
(2) D-Glyceraldehyde 3-phosphate <=> 3-Phospho-D-glyceroyl phosphate. D-Glyceraldehyde 3-phosphate + Orthophosphate + NAD+ <=> 3-Phospho-D-glyceroyl phosphate + NADH + H+ (R01061, EC 1.2.1.12). Catalysed by glyceraldehyde 3-phosphate dehydrogenase (phosphorylating): VXM68_07185.
(3) 3-Phospho-D-glyceroyl phosphate <=> 3-Phospho-D-glycerate. Reaction R01512.
(4) 3-Phospho-D-glycerate <=> 2-Phospho-D-glycerate. 2-Phospho-D-glycerate <=> 3-Phospho-D-glycerate (R01518, EC 5.4.2.12). Catalysed by 2,3-bisphosphoglycerate-independent phosphoglycerate mutase: gpmI (VXM68_21915).
(5) 2-Phospho-D-glycerate <=> Phosphoenolpyruvate. 2-Phospho-D-glycerate <=> Phosphoenolpyruvate + H2O (R00658, EC 4.2.1.11). Catalysed by enolase 1/2/3: eno (VXM68_19895).
(6) Phosphoenolpyruvate => Pyruvate. ATP + Pyruvate <=> ADP + Phosphoenolpyruvate (R00200, EC 2.7.1.40). Catalysed by pyruvate kinase: pyk (VXM68_07545).

[Citrate cycle, first carbon oxidation, oxaloacetate => 2-oxoglutarate (module M00010, complete in this genome)]
(1) Oxaloacetate + Acetyl-CoA => Citrate. Citrate + CoA <=> Acetyl-CoA + H2O + Oxaloacetate (R00351, EC 2.3.3.5). Catalysed by 2-methylcitrate synthase: prpC (VXM68_18740).
(2) Citrate => Isocitrate. Citrate <=> cis-Aconitate + H2O (R01325, EC 4.2.1.3). Catalysed by aconitate hydratase A / 2-methylisocitrate dehydratase: VXM68_17440. Then: Isocitrate <=> cis-Aconitate + H2O (R01900, EC 4.2.1.3). Catalysed by aconitate hydratase A / 2-methylisocitrate dehydratase: VXM68_17440. Alternatively: Citrate <=> Isocitrate (R01324, EC 4.2.1.3). Catalysed by aconitate hydratase A / 2-methylisocitrate dehydratase: VXM68_17440.
(3) Isocitrate => 2-Oxoglutarate. Isocitrate + NADP+ <=> Oxalosuccinate + NADPH + H+ (R01899, EC 1.1.1.42). Catalysed by isocitrate dehydrogenase: VXM68_15070. Then: Oxalosuccinate <=> 2-Oxoglutarate + CO2 (R00268, EC 1.1.1.42). Catalysed by isocitrate dehydrogenase: VXM68_15070. Alternatively: Isocitrate + NADP+ <=> 2-Oxoglutarate + CO2 + NADPH + H+ (R00267, EC 1.1.1.42). Catalysed by isocitrate dehydrogenase: VXM68_15070.

[Pentose phosphate pathway, non-oxidative phase, fructose-6P => ribose-5P (module M00007, complete in this genome)]
(1) D-Fructose 6-phosphate + D-Glyceraldehyde 3-phosphate <=> D-Erythrose 4-phosphate + D-Xylulose 5-phosphate. Reaction R01067.
(2) D-Erythrose 4-phosphate + D-Fructose 6-phosphate <=> Sedoheptulose 7-phosphate + D-Glyceraldehyde 3-phosphate. Sedoheptulose 7-phosphate + D-Glyceraldehyde 3-phosphate <=> D-Erythrose 4-phosphate + D-Fructose 6-phosphate (R08575, EC 2.2.1.2). Catalysed by transaldolase: fsa (VXM68_01135), fsa (VXM68_20520).
(3) Sedoheptulose 7-phosphate + D-Glyceraldehyde 3-phosphate <=> D-Ribose 5-phosphate + D-Xylulose 5-phosphate. Reaction R01641.
(4) D-Xylulose 5-phosphate <=> D-Ribulose 5-phosphate. D-Ribulose 5-phosphate <=> D-Xylulose 5-phosphate (R01529, EC 5.1.3.1). Catalysed by ribulose-phosphate 3-epimerase: rpe (VXM68_17450).
(5) D-Ribulose 5-phosphate <=> D-Ribose 5-phosphate. D-Ribose 5-phosphate <=> D-Ribulose 5-phosphate (R01056, EC 5.3.1.6). Catalysed by ribose 5-phosphate isomerase B: rpiB (VXM68_09360).

[Proline biosynthesis, glutamate => proline (module M00015, complete in this genome)]
(1) L-Glutamate => L-Glutamyl 5-phosphate. ATP + L-Glutamate <=> ADP + L-Glutamyl 5-phosphate (R00239, EC 2.7.2.11). Catalysed by glutamate 5-kinase: proB (VXM68_08235).
(2) L-Glutamyl 5-phosphate => L-Glutamate 5-semialdehyde. Reaction R03313.
(3) L-Glutamate 5-semialdehyde => (S)-1-Pyrroline-5-carboxylate. L-Glutamate 5-semialdehyde <=> (S)-1-Pyrroline-5-carboxylate + H2O (R03314). Non-enzymatic.
(4) (S)-1-Pyrroline-5-carboxylate => L-Proline. L-Proline + NADP+ <=> (S)-1-Pyrroline-5-carboxylate + NADPH + H+ (R01251, EC 1.5.1.2). Catalysed by pyrroline-5-carboxylate reductase: proC (VXM68_07815).

[Histidine biosynthesis, PRPP => histidine (module M00026, partly present)]
(1) 5-Phospho-alpha-D-ribose 1-diphosphate => 1-(5-Phospho-D-ribosyl)-ATP. 1-(5-Phospho-D-ribosyl)-ATP + Diphosphate <=> ATP + 5-Phospho-alpha-D-ribose 1-diphosphate (R01071, EC 2.4.2.17). Catalysed by ATP phosphoribosyltransferase: hisG (VXM68_19540).
(2) 1-(5-Phospho-D-ribosyl)-ATP => Phosphoribosyl-AMP. 1-(5-Phospho-D-ribosyl)-ATP + H2O <=> Phosphoribosyl-AMP + Diphosphate (R04035, EC 3.6.1.31). Catalysed by phosphoribosyl-AMP cyclohydrolase / phosphoribosyl-ATP pyrophosphohydrolase: hisIE (VXM68_08460).
(3) Phosphoribosyl-AMP => 5-(5-Phospho-D-ribosylaminoformimino)-1-(5-phosphoribosyl)-imidazole-4-carboxamide. Phosphoribosyl-AMP + H2O <=> 5-(5-Phospho-D-ribosylaminoformimino)-1-(5-phosphoribosyl)-imidazole-4-carboxamide (R04037, EC 3.5.4.19). Catalysed by phosphoribosyl-AMP cyclohydrolase / phosphoribosyl-ATP pyrophosphohydrolase: hisIE.
(4) 5-(5-Phospho-D-ribosylaminoformimino)-1-(5-phosphoribosyl)-imidazole-4-carboxamide => N-(5'-Phospho-D-1'-ribulosylformimino)-5-amino-1-(5''-phospho-D-ribosyl)-4-imidazolecarboxamide. Reaction R04640.
(5) N-(5'-Phospho-D-1'-ribulosylformimino)-5-amino-1-(5''-phospho-D-ribosyl)-4-imidazolecarboxamide => D-erythro-1-(Imidazol-4-yl)glycerol 3-phosphate. N-(5'-Phospho-D-1'-ribulosylformimino)-5-amino-1-(5''-phospho-D-ribosyl)-4-imidazolecarboxamide + L-Glutamine <=> D-erythro-1-(Imidazol-4-yl)glycerol 3-phosphate + 1-(5'-Phosphoribosyl)-5-amino-4-imidazolecarboxamide + L-Glutamate (R04558, EC 4.3.2.10). Catalysed by imidazole glycerol-phosphate synthase subunit HisF: VXM68_05940; imidazole glycerol-phosphate synthase subunit HisH: hisH (VXM68_05935), hisH (VXM68_08445).
(6) D-erythro-1-(Imidazol-4-yl)glycerol 3-phosphate => 3-(Imidazol-4-yl)-2-oxopropyl phosphate. D-erythro-1-(Imidazol-4-yl)glycerol 3-phosphate <=> 3-(Imidazol-4-yl)-2-oxopropyl phosphate + H2O (R03457, EC 4.2.1.19). Catalysed by imidazoleglycerol-phosphate dehydratase / histidinol-phosphatase: hisB (VXM68_08440).
(7) 3-(Imidazol-4-yl)-2-oxopropyl phosphate => L-Histidinol phosphate. L-Histidinol phosphate + 2-Oxoglutarate <=> 3-(Imidazol-4-yl)-2-oxopropyl phosphate + L-Glutamate (R03243, EC 2.6.1.9). Catalysed by histidinol-phosphate aminotransferase: hisC (VXM68_08435).
(8) L-Histidinol phosphate => L-Histidinol. L-Histidinol phosphate + H2O <=> L-Histidinol + Orthophosphate (R03013, EC 3.1.3.15). Catalysed by imidazoleglycerol-phosphate dehydratase / histidinol-phosphatase: hisB.
(9) L-Histidinol => L-Histidinal. Reaction R03012.
(10) L-Histidinal => L-Histidine. Reaction R01163.

[Methionine biosynthesis, aspartate => homoserine => methionine (module M00017, partly present)]
(1) L-Aspartate => 4-Phospho-L-aspartate. Reaction R00480 (thrA), as in step 1 of module M00527.
(2) 4-Phospho-L-aspartate => L-Aspartate 4-semialdehyde. Reaction R02291.
(3) L-Aspartate 4-semialdehyde => L-Homoserine. L-Homoserine + NAD+ <=> L-Aspartate 4-semialdehyde + NADH + H+ (R01773, EC 1.1.1.3). Catalysed by bifunctional aspartokinase / homoserine dehydrogenase 1: thrA. Alternatively: L-Homoserine + NADP+ <=> L-Aspartate 4-semialdehyde + NADPH + H+ (R01775, EC 1.1.1.3). Catalysed by bifunctional aspartokinase / homoserine dehydrogenase 1: thrA.
(4) L-Homoserine => O-Succinyl-L-homoserine. Succinyl-CoA + L-Homoserine <=> CoA + O-Succinyl-L-homoserine (R01777, EC 2.3.1.46). Catalysed by homoserine O-acetyltransferase/O-succinyltransferase: metX (VXM68_18805); homoserine O-succinyltransferase/O-acetyltransferase: metA (VXM68_16580).
(5) O-Succinyl-L-homoserine => L-Cystathionine. Reaction R03260.
(6) From the product of step 3: L-Homoserine => O-Phospho-L-homoserine. ATP + L-Homoserine <=> ADP + O-Phospho-L-homoserine (R01771, EC 2.7.1.39). Catalysed by homoserine kinase: VXM68_01440.
(7) O-Phospho-L-homoserine => L-Cystathionine. Reaction R13363.
(8) L-Cystathionine => L-Homocysteine. Reaction R01286.
(9) L-Homocysteine => L-Methionine. 5-Methyltetrahydropteroyltri-L-glutamate + L-Homocysteine <=> Tetrahydropteroyltri-L-glutamate + L-Methionine (R04405, EC 2.1.1.14). Catalysed by 5-methyltetrahydropteroyltriglutamate--homocysteine methyltransferase: metE (VXM68_07525).

[Isoleucine biosynthesis, pyruvate => 2-oxobutanoate (module M00535, partly present)]
(1) Pyruvate => (R)-2-Methylmalate. Reaction R07399.
(2) (R)-2-Methylmalate => 2-Methylmaleate. (R)-2-Methylmalate <=> 2-Methylmaleate + H2O (R03896, EC 4.2.1.35). Catalysed by 3-isopropylmalate/(R)-2-methylmalate dehydratase large subunit: leuC (VXM68_03045); 3-isopropylmalate/(R)-2-methylmalate dehydratase small subunit: leuD (VXM68_03055).
(3) 2-Methylmaleate => D-erythro-3-Methylmalate. 2-Methylmaleate + H2O <=> D-erythro-3-Methylmalate (R03898, EC 4.2.1.35). Catalysed by 3-isopropylmalate/(R)-2-methylmalate dehydratase large subunit: leuC; 3-isopropylmalate/(R)-2-methylmalate dehydratase small subunit: leuD.
(4) D-erythro-3-Methylmalate => 2-Oxobutanoate. 2-Oxobutanoate + CO2 + NADH + H+ <=> D-erythro-3-Methylmalate + NAD+ (R00994, EC 1.1.1.85). Catalysed by 3-isopropylmalate dehydrogenase: leuB (VXM68_03065).

[Formaldehyde assimilation, ribulose monophosphate pathway (module M00345, partly present)]
(1) D-Ribulose 5-phosphate + Formaldehyde <=> D-arabino-Hex-3-ulose 6-phosphate. Reaction R05338.
(2) D-arabino-Hex-3-ulose 6-phosphate <=> D-Fructose 6-phosphate. Reaction R05339.
(3) D-Fructose 6-phosphate <=> D-Fructose 1,6-bisphosphate. ATP + D-Fructose 6-phosphate <=> ADP + D-Fructose 1,6-bisphosphate (R00756, EC 2.7.1.11). Catalysed by 6-phosphofructokinase 1: pfkA (VXM68_04200), pfkA (VXM68_17820); 6-phosphofructokinase 2: VXM68_18005.
(4) D-Fructose 1,6-bisphosphate <=> D-Glyceraldehyde 3-phosphate. D-Fructose 1,6-bisphosphate <=> Glycerone phosphate + D-Glyceraldehyde 3-phosphate (R01068, EC 4.1.2.13). Catalysed by fructose-bisphosphate aldolase, class II: fbaA (VXM68_00610).

[Arginine biosynthesis, ornithine => arginine (module M00844, partly present)]
(1) Carbamoyl phosphate + L-Ornithine => L-Citrulline. Reaction R01398.
(2) L-Citrulline + L-Aspartate => N-(L-Arginino)succinate. ATP + L-Citrulline + L-Aspartate <=> AMP + Diphosphate + N-(L-Arginino)succinate (R01954, EC 6.3.4.5). Catalysed by argininosuccinate synthase: argG (VXM68_07980).
(3) N-(L-Arginino)succinate => L-Arginine + Fumarate. N-(L-Arginino)succinate <=> Fumarate + L-Arginine (R01086, EC 4.3.2.1). Catalysed by argininosuccinate lyase: argH (VXM68_08070).

[Further reactions]
- N-Acetyl-L-glutamate => N-Acetyl-L-glutamate 5-phosphate. ATP + N-Acetyl-L-glutamate <=> ADP + N-Acetyl-L-glutamate 5-phosphate (R02649, EC 2.7.2.8). Catalysed by acetylglutamate kinase: argB (VXM68_07810).
- N-Acetyl-L-glutamate 5-phosphate => N-Acetyl-L-glutamate 5-semialdehyde. N-Acetyl-L-glutamate 5-semialdehyde + Orthophosphate + NADP+ <=> N-Acetyl-L-glutamate 5-phosphate + NADPH + H+ (R03443, EC 1.2.1.38). Catalysed by N-acetyl-gamma-glutamyl-phosphate reductase: argC (VXM68_07985).
- 2-Dehydro-3-deoxy-D-arabino-heptonate 7-phosphate => 3-Dehydroquinate. 2-Dehydro-3-deoxy-D-arabino-heptonate 7-phosphate <=> 3-Dehydroquinate + Orthophosphate (R03083, EC 4.2.3.4). Catalysed by 3-dehydroquinate synthase: aroB (VXM68_13580).
- 3-Dehydroquinate => 3-Dehydroshikimate. 3-Dehydroquinate <=> 3-Dehydroshikimate + H2O (R03084, EC 4.2.1.10). Catalysed by 3-dehydroquinate dehydratase II: aroQ (VXM68_19380).
- Shikimate 3-phosphate => 5-O-(1-Carboxyvinyl)-3-phosphoshikimate. Phosphoenolpyruvate + Shikimate 3-phosphate <=> Orthophosphate + 5-O-(1-Carboxyvinyl)-3-phosphoshikimate (R03460, EC 2.5.1.19). Catalysed by 3-phosphoshikimate 1-carboxyvinyltransferase: aroA (VXM68_00220).
- 5-O-(1-Carboxyvinyl)-3-phosphoshikimate => Chorismate. 5-O-(1-Carboxyvinyl)-3-phosphoshikimate <=> Chorismate + Orthophosphate (R01714, EC 4.2.3.5). Catalysed by chorismate synthase: aroC (VXM68_00225).
- L-Threonine => 2-Oxobutanoate. L-Threonine <=> 2-Oxobutanoate + Ammonia (R00996, EC 4.3.1.19). Catalysed by threonine dehydratase: ilvA (VXM68_03075).
- L-Methionine => S-Adenosyl-L-methionine. Orthophosphate + Diphosphate + S-Adenosyl-L-methionine <=> ATP + L-Methionine + H2O (R00177, EC 2.5.1.6). Catalysed by S-adenosylmethionine synthetase: metK (VXM68_04595).
- 1-(2-Carboxyphenylamino)-1-deoxy-D-ribulose 5-phosphate => Indoleglycerol phosphate. 1-(2-Carboxyphenylamino)-1-deoxy-D-ribulose 5-phosphate <=> Indoleglycerol phosphate + CO2 + H2O (R03508, EC 4.1.1.48). Catalysed by indole-3-glycerol phosphate synthase: trpC (VXM68_07385).
- Indoleglycerol phosphate => L-Tryptophan. L-Serine + Indoleglycerol phosphate <=> L-Tryptophan + D-Glyceraldehyde 3-phosphate + H2O (R02722, EC 4.2.1.20). Catalysed by tryptophan synthase alpha chain: trpA (VXM68_09095).
- O-Phospho-L-homoserine => L-Threonine. O-Phospho-L-homoserine + H2O <=> L-Threonine + Orthophosphate (R01466, EC 4.2.3.1). Catalysed by threonine synthase: thrC (VXM68_01435).
- 3-Phosphonooxypyruvate <=> O-Phospho-L-serine. O-Phospho-L-serine + 2-Oxoglutarate <=> 3-Phosphonooxypyruvate + L-Glutamate (R04173, EC 2.6.1.52). Catalysed by phosphoserine aminotransferase: serC (VXM68_13280).
- Phenylpyruvate => L-Phenylalanine. L-Phenylalanine + 2-Oxoglutarate <=> Phenylpyruvate + L-Glutamate (R00694, EC 2.6.1.1, 2.6.1.9). Catalysed by aspartate aminotransferase: VXM68_00675; histidinol-phosphate aminotransferase: hisC.
- 3-(4-Hydroxyphenyl)pyruvate => L-Tyrosine. L-Tyrosine + 2-Oxoglutarate <=> 3-(4-Hydroxyphenyl)pyruvate + L-Glutamate (R00734, EC 2.6.1.1, 2.6.1.9). Catalysed by aspartate aminotransferase: VXM68_00675; histidinol-phosphate aminotransferase: hisC.
- alpha-Isopropylmalate => (2R,3S)-3-Isopropylmalate. (2R,3S)-3-Isopropylmalate <=> alpha-Isopropylmalate (R10170, EC 4.2.1.33). Catalysed by 3-isopropylmalate/(R)-2-methylmalate dehydratase large subunit: leuC; 3-isopropylmalate/(R)-2-methylmalate dehydratase small subunit: leuD.
- (2R,3S)-3-Isopropylmalate => 4-Methyl-2-oxopentanoate. (2R,3S)-3-Isopropylmalate + NAD+ <=> 4-Methyl-2-oxopentanoate + CO2 + NADH + H+ (R10052, EC 1.1.1.85). Catalysed by 3-isopropylmalate dehydrogenase: leuB.
- L-Aspartate <=> Oxaloacetate. L-Aspartate + 2-Oxoglutarate <=> Oxaloacetate + L-Glutamate (R00355, EC 2.6.1.1). Catalysed by aspartate aminotransferase: VXM68_00675.
- L-Aspartate => L-Asparagine. ATP + L-Aspartate + Ammonia <=> AMP + Diphosphate + L-Asparagine (R00483, EC 6.3.1.1). Catalysed by aspartate--ammonia ligase: asnA (VXM68_20000).
- L-Aspartate => L-Asparagine. ATP + L-Aspartate + L-Glutamine + H2O <=> AMP + Diphosphate + L-Asparagine + L-Glutamate (R00578, EC 6.3.5.4). Catalysed by asparagine synthase (glutamine-hydrolysing): asnB (VXM68_01040).
- L-Glutamine => L-Glutamate. 2 L-Glutamate + NADP+ <=> L-Glutamine + 2-Oxoglutarate + NADPH + H+ (R00114, EC 1.4.1.13). Catalysed by glutamate synthase (NADPH) large chain: gltB (VXM68_08925).
- Glycine <=> L-Serine. 5,10-Methylenetetrahydrofolate + Glycine + H2O <=> Tetrahydrofolate + L-Serine (R00945, EC 2.1.2.1). Catalysed by glycine hydroxymethyltransferase: glyA (VXM68_09250).
- L-Serine => Pyruvate. L-Serine <=> Pyruvate + Ammonia (R00220, EC 4.3.1.19). Catalysed by threonine dehydratase: ilvA.
- (S)-1-Pyrroline-5-carboxylate => L-Proline. L-Proline + NAD+ <=> (S)-1-Pyrroline-5-carboxylate + NADH + H+ (R01248, EC 1.5.1.2). Catalysed by pyrroline-5-carboxylate reductase: proC.
- O-Acetyl-L-serine => S-Sulfo-L-cysteine. O-Acetyl-L-serine + Thiosulfate <=> S-Sulfo-L-cysteine + Acetate (R03132, EC 2.5.1.144). Catalysed by S-sulfo-L-cysteine synthase (O-acetyl-L-serine-dependent): cysM (VXM68_09715).

[Modules complete in this genome]
- Lysine biosynthesis, DAP aminotransferase pathway, aspartate => lysine (M00527)
- Valine/isoleucine biosynthesis, pyruvate => valine / 2-oxobutanoate => isoleucine (M00019)
- Tryptophan biosynthesis, chorismate => tryptophan (M00023)
- Citrate cycle, first carbon oxidation, oxaloacetate => 2-oxoglutarate (M00010)
- Glycolysis, core module involving three-carbon compounds (M00002)
- Pentose phosphate pathway, non-oxidative phase, fructose-6P => ribose-5P (M00007)
- Proline biosynthesis, glutamate => proline (M00015)
- Isoleucine biosynthesis, threonine => 2-oxobutanoate => isoleucine (M00570)
- Leucine biosynthesis, 2-oxoisovalerate => 2-oxoisocaproate (M00432)
